Fructose and mannose metabolism in Dorea sp D27
Subsystem of AGORA2 Dorea sp D27, a genome-scale metabolic model of Dorea sp D27, version 2.01. It holds 10 reactions and 18 genes.

reaction | equation | compartment | EC | gene rule | PMID
FBA2: D-Fructose 1-Phosphate D-Glyceraldehyde-3-Phosphate-Lyase | D-Fructose 1-phosphate <-> Dihydroxyacetone phosphate + D-Glyceraldehyde | cytosol | 4.1.2.13 | HMPREF0980_RS09960 or HMPREF0980_RS09685 or HMPREF0980_RS10085 | -
RMPA: Rhamnulose-1-phosphate aldolase | L-Rhamnulose 1-phosphate <-> Dihydroxyacetone phosphate + (S)-lactaldehyde | cytosol | 4.1.2.19 | HMPREF0980_RS08820 | -
FCI: L-fucose isomerase | L-fucose <-> L-fuculose | cytosol | 5.3.1.25 | HMPREF0980_RS08725 or HMPREF0980_RS08770 | -
FCLK: L-fuculokinase | ATP + L-fuculose -> ADP + L-Fuculose 1-phosphate + H+ | cytosol | 2.7.1.51 | HMPREF0980_RS08825 | -
GMAND: GDP-D-Mannose Dehydratase | GDP-alpha-D-mannose(2-) -> GDP-4-dehydro-6-deoxy-alpha-D-mannose(2-) + H2O | cytosol | 4.2.1.47 | HMPREF0980_RS10360 | -
MANA4: Alpha-galactosidase (EC 3.2.1.22) | H2O + mannotriose (beta-1,4) <-> D-Galactose + Melibiose | cytosol | 3.2.1.22 | HMPREF0980_RS05990 | -
RMK: rhamnulokinase | ATP + L-Rhamnulose -> ADP + H+ + L-Rhamnulose 1-phosphate | cytosol | 2.7.1.5 | HMPREF0980_RS09890 | -
SBTD_D2: D-Sorbitol Dehydrogenase (D-Fructose Producing) | NAD+ + D-glucitol -> D-Fructose + H+ + NADH | cytosol | 1.1.1.14, 1.1.1.15 | HMPREF0980_RS09810 or HMPREF0980_RS12490 or HMPREF0980_RS08145 or HMPREF0980_RS08855 or HMPREF0980_RS08695 | -
HEX7: Hexokinase (D-Fructose:ATP) | ATP + D-Fructose -> ADP + D-Fructose 6-phosphate + H+ | cytosol | 2.7.1.1, 2.7.1.4 | HMPREF0980_RS11680 or HMPREF0980_RS10060 | -
SBTPD: sorbitol-6-phosphate dehydrogenase | NAD+ + D-Sorbitol 6-phosphate <-> D-Fructose 6-phosphate + H+ + NADH | cytosol | 1.1.1.140 | HMPREF0980_RS07790 | -